# Nitrogen cycle - Staphylococcus epidermidis PM221
KEGG pathway sepp01310
Organism: Staphylococcus epidermidis PM221 (Prokaryotes > Bacteria > Bacilli > Staphylococcus)
Derived from the reference map by orthology, which does not show that the pathway is active here.
Class: Pathway map

[Dissimilatory nitrate reduction, nitrate => ammonia (module M00530, partly present)]
Step 1: Nitrate => Nitrite. Nitrite + Acceptor + H2O <=> Nitrate + Reduced acceptor (R00798, EC 1.7.99.-). Catalysed by nitrate reductase / nitrite oxidoreductase, alpha subunit: SEB_01982; nitrate reductase / nitrite oxidoreductase, beta subunit: SEB_01981; nitrate reductase gamma subunit: SEB_01979. Alternatively: Nitrate + Hydroquinone <=> Nitrite + Quinone + H2O (R09497, EC 1.7.5.1). Catalysed by nitrate reductase / nitrite oxidoreductase, alpha subunit: SEB_01982; nitrate reductase / nitrite oxidoreductase, beta subunit: SEB_01981; nitrate reductase gamma subunit: SEB_01979.
Step 2: Nitrite => Ammonia. Ammonia + 3 NAD+ + 2 H2O <=> Nitrite + 3 NADH + 3 H+ (R00787, EC 1.7.1.4). Catalysed by nitrite reductase [NAD(P)H] small subunit: SEB_01984; nitrite reductase [NAD(P)H] large subunit: SEB_01985.
